Path2Models BMID000000142348: Valine, leucine and isoleucine degradation
Organism: Bordetella parapertussis (strain Bpp5)
22 reactions and 48 genes.
The model assigns no subsystems; reactions are grouped by the KEGG pathway of their KEGG reaction, so a group may be only a fragment of its pathway. Arrows are two-way because the pipeline did not curate directions.

1. succinyl-CoA:acetoacetate CoA-transferase, EC 2.8.3.5
   acetoacetate + succinyl-CoA(5-) <=> acetoacetyl-CoA(4-) + succinate(2-)  (intracellular)
   Genes: BN117_0355 or BN117_0356 or BN117_3229 or BN117_3230

2. Acetyl-CoA:acetyl-CoA C-acetyltransferase, EC 2.3.1.16, 2.3.1.9
   CoA + acetoacetyl-CoA(4-) <=> 2 acetyl-CoA(4-)  (intracellular)
   Genes: BN117_0574 or BN117_0623 or BN117_1498 or BN117_1586 or BN117_2550 or BN117_2875 or BN117_3110 or BN117_4350 or BN117_4494

3. (S)-3-hydroxy-3-methylglutaryl-CoA acetoacetate-lyase (acetyl-CoA-forming), EC 4.1.3.4
   acetoacetate + acetyl-CoA(4-) <=> (3S)-3-hydroxy-3-methylglutaryl-CoA(5-)  (intracellular)
   Genes: BN117_0238 or BN117_0504 or BN117_0672 or BN117_2859

4. (S)-3-Hydroxy-3-methylglutaryl-CoA hydro-lyase (trans-3-methylglutaconyl-CoA-forming), EC 4.2.1.18
   H2O + 3-methylglutaconyl-CoA <=> (3S)-3-hydroxy-3-methylglutaryl-CoA(5-)  (intracellular)
   Genes: BN117_2770

5. 3-Methylcrotonoyl-CoA:carbon-dioxide ligase (ADP-forming), EC 6.4.1.4
   H(+) + ADP + phosphate + 3-methylglutaconyl-CoA <=> ATP + 3-methylbut-2-enoyl-CoA + bicarbonate  (intracellular)
   Genes: BN117_4495

6. 3-Hydroxyisopentyl-CoA hydro-lyase, EC 4.2.1.17
   H2O + 3-methylbut-2-enoyl-CoA <=> 3-hydroxyisovaleryl-CoA  (intracellular)
   Genes: BN117_0358 or BN117_0589 or BN117_0720 or BN117_1030 or BN117_4084 or BN117_4189 or BN117_4214

7. 3-methylbutanoyl-CoA:(acceptor) 2,3-oxidoreductase, EC 1.3.8.4, 1.3.8.7, 1.3.99.10, 1.3.99.3
   H(+) + isovaleryl-CoA + FAD <=> H(+) + FADH2 + 3-methylbut-2-enoyl-CoA  (intracellular)
   Genes: BN117_4492

8. (2S,3S)-3-Hydroxy-2-methylbutanoyl-CoA hydro-liase, EC 4.2.1.17
   H2O + 2-methylbut-2-enoyl-CoA <=> (2S,3S)-3-hydroxy-2-methylbutanoyl-CoA(4-)  (intracellular)
   Genes: BN117_0358 or BN117_0589 or BN117_0720 or BN117_1030 or BN117_4084 or BN117_4189 or BN117_4214

9. (S)-3-Hydroxyisobutyryl-CoA hydro-lyase, EC 4.2.1.17
   H2O + methacrylyl-CoA <=> (S)-3-hydroxyisobutyryl-CoA  (intracellular)
   Genes: BN117_0358 or BN117_0589 or BN117_0720 or BN117_1030 or BN117_4084 or BN117_4189 or BN117_4214

10. L-Alanine:3-oxopropanoate aminotransferase, EC 2.6.1.18
   L-alanine zwitterion + (S)-methylmalonate semialdehyde <=> (S)-3-aminoisobutyric acid zwitterion + pyruvate  (intracellular)
   Genes: BN117_0815

11. L-Isoleucine:oxygen oxidoreductase (deaminating), EC 1.4.3.2
   H2O + L-isoleucine zwitterion + dioxygen <=> NH4(+) + hydrogen peroxide + (S)-3-methyl-2-oxovalerate  (intracellular)
   Genes: BN117_1114 or BN117_3305

12. L-Isoleucine:2-oxoglutarate aminotransferase, EC 2.6.1.42, 2.6.1.67
   2-oxoglutarate + L-isoleucine zwitterion <=> (S)-3-methyl-2-oxovalerate + L-glutamate  (intracellular)
   Genes: BN117_1114 or BN117_3305

13. R07603, EC 1.2.4.4
   2 H(+) + (S)-3-methyl-2-oxovalerate + Thiamine diphosphate <=> CO(2) + 2-Methyl-1-hydroxybutyl-TPP  (intracellular)
   Genes: BN117_2396 or BN117_2745 or BN117_3179 or BN117_4295

14. R07604, EC 1.2.4.4
   H(+) + [Dihydrolipoyllysine-residue (2-methylpropanoyl)transferase] S-(2-methylbutanoyl)dihydrolipoyllysine + Thiamine diphosphate <=> 2-Methyl-1-hydroxybutyl-TPP + Enzyme N6-(lipoyl)lysine  (intracellular)
   Genes: BN117_2396 or BN117_2745 or BN117_3179 or BN117_4295

15. enzyme N6-(dihydrolipoyl)lysine:NAD+ oxidoreductase, EC 1.8.1.4
   H(+) + NADH(2-) + Enzyme N6-(lipoyl)lysine <=> dihydrolipoylprotein + NAD(+)  (intracellular)
   Genes: BN117_2396 or BN117_2745 or BN117_3179 or BN117_4295 or BN117_3180 or BN117_3181 or BN117_2394 or BN117_2395 or BN117_3184 or BN117_4303 or BN117_4305 or BN117_4306

16. (S)-2-methylbutanoyl-CoA:enzyme N6-(dihydrolipoyl)lysine S-(2-methylbutanoyl)transferase, EC 2.3.1.168
   dihydrolipoylprotein + 2-methylbutanoyl-CoA <=> CoA + [Dihydrolipoyllysine-residue (2-methylpropanoyl)transferase] S-(2-methylbutanoyl)dihydrolipoyllysine  (intracellular)
   Genes: BN117_2396 or BN117_2745 or BN117_3179 or BN117_4295

17. (S)-Methylmalonate semialdehyde:NAD+ oxidoreductase, EC 1.2.1.3
   H2O + NAD(+) + (S)-methylmalonate semialdehyde <=> 2 H(+) + NADH(2-) + methylmalonate(2-)  (intracellular)
   Genes: BN117_1325 or BN117_4243 or BN117_4512

18. (S)-Methylmalonate semialdehyde:NAD+ oxidoreductase (CoA-propanoylating), EC 1.2.1.27
   CoA + NAD(+) + (S)-methylmalonate semialdehyde <=> NADH(2-) + CO(2) + propionyl-CoA(4-)  (intracellular)
   Genes: BN117_0814 or BN117_2671 or BN117_3245

19. L-leucine:NAD+ oxidoreductase (deaminating), EC 1.4.1.9
   H(+) + NADH(2-) + NH4(+) + 4-methyl-2-oxopentanoate <=> L-leucine zwitterion + H2O + NAD(+)  (intracellular)
   Genes: BN117_1114 or BN117_3305

20. L-Leucine:2-oxoglutarate aminotransferase, EC 2.6.1.42, 2.6.1.6, 2.6.1.67
   4-methyl-2-oxopentanoate + L-glutamate <=> L-leucine zwitterion + 2-oxoglutarate  (intracellular)
   Genes: BN117_1114 or BN117_3305

21. L-Valine:2-oxoglutarate aminotransferase, EC 2.6.1.42, 2.6.1.6
   3-methyl-2-oxobutanoate + L-glutamate <=> L-valine zwitterion + 2-oxoglutarate  (intracellular)
   Genes: BN117_1114 or BN117_3305

22. L-Valine:NAD+ oxidoreductase(deaminating), EC 1.4.1.23, 1.4.1.9
   H(+) + NADH(2-) + NH4(+) + 3-methyl-2-oxobutanoate <=> L-valine zwitterion + H2O + NAD(+)  (intracellular)
   Genes: BN117_1114 or BN117_3305